# Metabolic pathways - Pseudomonas fakonensis (part 3 of 8)
KEGG pathway pfak01100
Organism: Pseudomonas fakonensis (Prokaryotes > Bacteria > other Gammaproteobacteria > Pseudomonas)
Genes are placed on KEGG's reference pathway by orthology. The organism may not use every step.

## UDP-MurNAc biosynthesis, Fru-6P => UDP-MurNAc (module M00995, complete in this genome)
3) alpha-D-Glucosamine 1-phosphate <=> N-Acetyl-alpha-D-glucosamine 1-phosphate. Acetyl-CoA + alpha-D-Glucosamine 1-phosphate <=> CoA + N-Acetyl-alpha-D-glucosamine 1-phosphate (R05332, EC 2.3.1.157). Catalysed by bifunctional UDP-N-acetylglucosamine pyrophosphorylase / glucosamine-1-phosphate N-acetyltransferase: glmU (KSS94_27065).
4) N-Acetyl-alpha-D-glucosamine 1-phosphate <=> UDP-N-acetyl-alpha-D-glucosamine. UTP + N-Acetyl-alpha-D-glucosamine 1-phosphate <=> Diphosphate + UDP-N-acetyl-alpha-D-glucosamine (R00416, EC 2.7.7.23). Catalysed by bifunctional UDP-N-acetylglucosamine pyrophosphorylase / glucosamine-1-phosphate N-acetyltransferase: glmU.
5) UDP-N-acetyl-alpha-D-glucosamine <=> UDP-N-acetyl-3-(1-carboxyvinyl)-D-glucosamine. Phosphoenolpyruvate + UDP-N-acetyl-alpha-D-glucosamine <=> UDP-N-acetyl-3-(1-carboxyvinyl)-D-glucosamine + Orthophosphate (R00660, EC 2.5.1.7). Catalysed by UDP-N-acetylglucosamine 1-carboxyvinyltransferase: murA (KSS94_21880).
6) UDP-N-acetyl-3-(1-carboxyvinyl)-D-glucosamine <=> UDP-N-acetylmuramate. UDP-N-acetylmuramate + NAD+ <=> UDP-N-acetyl-3-(1-carboxyvinyl)-D-glucosamine + NADH + H+ (R03191, EC 1.3.1.98). Catalysed by UDP-N-acetylmuramate dehydrogenase: murB (KSS94_07735). Alternatively: UDP-N-acetylmuramate + NADP+ <=> UDP-N-acetyl-3-(1-carboxyvinyl)-D-glucosamine + NADPH + H+ (R03192, EC 1.3.1.98). Catalysed by UDP-N-acetylmuramate dehydrogenase: murB.

## Tryptophan biosynthesis, chorismate => tryptophan (module M00023, complete in this genome)
1) Chorismate <=> Anthranilate. Chorismate + Ammonia <=> Anthranilate + Pyruvate + H2O (R00985, EC 4.1.3.27). Catalysed by anthranilate synthase component I: trpE (KSS94_02380); anthranilate synthase component II: KSS94_02385. Alternatively: Chorismate + L-Glutamine <=> Anthranilate + Pyruvate + L-Glutamate (R00986, EC 4.1.3.27). Catalysed by anthranilate synthase component I: trpE; anthranilate synthase component II: KSS94_02385.
2) Anthranilate <=> N-(5-Phospho-D-ribosyl)anthranilate. N-(5-Phospho-D-ribosyl)anthranilate + Diphosphate <=> Anthranilate + 5-Phospho-alpha-D-ribose 1-diphosphate (R01073, EC 2.4.2.18). Catalysed by anthranilate phosphoribosyltransferase: trpD (KSS94_02390).
3) N-(5-Phospho-D-ribosyl)anthranilate <=> 1-(2-Carboxyphenylamino)-1-deoxy-D-ribulose 5-phosphate (R03509, EC 5.3.1.24). Catalysed by phosphoribosylanthranilate isomerase: KSS94_07995.
4) 1-(2-Carboxyphenylamino)-1-deoxy-D-ribulose 5-phosphate <=> Indoleglycerol phosphate. 1-(2-Carboxyphenylamino)-1-deoxy-D-ribulose 5-phosphate <=> Indoleglycerol phosphate + CO2 + H2O (R03508, EC 4.1.1.48). Catalysed by indole-3-glycerol phosphate synthase: trpC (KSS94_02395).
5) Indoleglycerol phosphate <=> L-Tryptophan. L-Serine + Indoleglycerol phosphate <=> L-Tryptophan + D-Glyceraldehyde 3-phosphate + H2O (R02722, EC 4.2.1.20). Catalysed by tryptophan synthase alpha chain: trpA (KSS94_00170); tryptophan synthase beta chain: trpB (KSS94_00175).

## Ornithine biosynthesis, glutamate => ornithine (module M00028, complete in this genome)
1) L-Glutamate <=> N-Acetyl-L-glutamate. Acetyl-CoA + L-Glutamate <=> CoA + N-Acetyl-L-glutamate (R00259, EC 2.3.1.1). Catalysed by glutamate N-acetyltransferase / amino-acid N-acetyltransferase: argJ (KSS94_04940); amino-acid N-acetyltransferase: argA (KSS94_01000).
2) N-Acetyl-L-glutamate <=> N-Acetyl-L-glutamate 5-phosphate. ATP + N-Acetyl-L-glutamate <=> ADP + N-Acetyl-L-glutamate 5-phosphate (R02649, EC 2.7.2.8). Catalysed by acetylglutamate kinase: argB (KSS94_26520).
3) N-Acetyl-L-glutamate 5-phosphate <=> N-Acetyl-L-glutamate 5-semialdehyde. N-Acetyl-L-glutamate 5-semialdehyde + Orthophosphate + NADP+ <=> N-Acetyl-L-glutamate 5-phosphate + NADPH + H+ (R03443, EC 1.2.1.38). Catalysed by N-acetyl-gamma-glutamyl-phosphate reductase: argC (KSS94_02450), argC (KSS94_15990).
4) N-Acetyl-L-glutamate 5-semialdehyde <=> N-Acetylornithine. N-Acetylornithine + 2-Oxoglutarate <=> N-Acetyl-L-glutamate 5-semialdehyde + L-Glutamate (R02283, EC 2.6.1.11). Catalysed by acetylornithine/N-succinyldiaminopimelate aminotransferase: KSS94_02135.
5) N-Acetylornithine <=> L-Ornithine. N-Acetylornithine + H2O <=> Acetate + L-Ornithine (R00669, EC 3.5.1.16). Catalysed by acetylornithine deacetylase: argE (KSS94_00995), argE (KSS94_15850). Alternatively: N-Acetylornithine + L-Glutamate <=> L-Ornithine + N-Acetyl-L-glutamate (R02282, EC 2.3.1.35). Catalysed by glutamate N-acetyltransferase / amino-acid N-acetyltransferase: argJ.

## Threonine biosynthesis, aspartate => homoserine => threonine (module M00018, complete in this genome)
1) L-Aspartate <=> 4-Phospho-L-aspartate. Reaction R00480 (KSS94_19490), as in step 1 of module M00016.
2) 4-Phospho-L-aspartate <=> L-Aspartate 4-semialdehyde. Reaction R02291 (asd), as in step 2 of module M00016.
3) L-Aspartate 4-semialdehyde <=> L-Homoserine. L-Homoserine + NAD+ <=> L-Aspartate 4-semialdehyde + NADH + H+ (R01773, EC 1.1.1.3). Catalysed by homoserine dehydrogenase: KSS94_21315. Alternatively: L-Homoserine + NADP+ <=> L-Aspartate 4-semialdehyde + NADPH + H+ (R01775, EC 1.1.1.3). Catalysed by homoserine dehydrogenase: KSS94_21315.
4) L-Homoserine <=> O-Phospho-L-homoserine. ATP + L-Homoserine <=> ADP + O-Phospho-L-homoserine (R01771, EC 2.7.1.39). Catalysed by homoserine kinase type II: KSS94_00365.
5) O-Phospho-L-homoserine <=> L-Threonine. O-Phospho-L-homoserine + H2O <=> L-Threonine + Orthophosphate (R01466, EC 4.2.3.1). Catalysed by threonine synthase: thrC (KSS94_21310).

## Pyrimidine deoxyribonucleotide biosynthesis, UDP => dTTP (module M00938, complete in this genome)
1) UDP <=> dUDP. Reaction R02018 (KSS94_06315, KSS94_06310), as in step 7 of module M00053.
2) dUDP <=> dUTP. Reaction R02331 (ndk), as in step 8 of module M00053.
3) dUTP <=> dUMP. dUTP + H2O <=> dUMP + Diphosphate (R02100, EC 3.6.1.23). Catalysed by dUTP diphosphatase: dut (KSS94_26510).
4) dUMP <=> dTMP. dUMP + 5,10-Methylenetetrahydrofolate <=> Dihydrofolate + dTMP (R02101, EC 2.1.1.45). Catalysed by thymidylate synthase: KSS94_01260.
5) dTMP <=> dTDP. ATP + dTMP <=> ADP + dTDP (R02094, EC 2.7.4.9). Catalysed by dTMP kinase: tmk (KSS94_07810).
6) dTDP <=> dTTP. ATP + dTDP <=> ADP + dTTP (R02093, EC 2.7.4.6). Catalysed by nucleoside-diphosphate kinase: ndk.

## Adenine ribonucleotide degradation, AMP => Urate (module M00958, complete in this genome)
1) AMP <=> IMP. Reaction R00181. No gene is listed for this step.
2) IMP <=> Inosine. IMP + H2O <=> Inosine + Orthophosphate (R01126, EC 3.1.3.5, 3.1.3.-). Catalysed by 5'-nucleotidase: KSS94_15980; 5'/3'-nucleotidase: surE (KSS94_20820); GMP/IMP 5'-nucleotidase: yrfG (KSS94_25645).
3) From the substrate of step 1: AMP <=> Adenosine. AMP + H2O <=> Adenosine + Orthophosphate (R00183, EC 3.1.3.5). Catalysed by 5'-nucleotidase: KSS94_15980; 5'/3'-nucleotidase: surE.
4) Adenosine <=> Inosine. Adenosine + H2O <=> Inosine + Ammonia (R01560, EC 3.5.4.4). Catalysed by adenosine deaminase: KSS94_13850; purine-nucleoside/S-methyl-5'-thioadenosine phosphorylase / adenosine deaminase: pgeF (KSS94_04100).
5) Inosine <=> Hypoxanthine. Inosine + Orthophosphate <=> Hypoxanthine + alpha-D-Ribose 1-phosphate (R01863, EC 2.4.2.1). Catalysed by purine-nucleoside/S-methyl-5'-thioadenosine phosphorylase / adenosine deaminase: pgeF; purine/pyrimidine-nucleoside phosphorylase: KSS94_18485.
6) Hypoxanthine <=> Xanthine. Hypoxanthine + NAD+ + H2O <=> Xanthine + NADH + H+ (R01768, EC 1.17.1.4). Catalysed by xanthine dehydrogenase small subunit: xdhA (KSS94_18770); xanthine dehydrogenase large subunit: xdhB (KSS94_18775).
7) Xanthine <=> Urate. Xanthine + NAD+ + H2O <=> Urate + NADH + H+ (R02103, EC 1.17.1.4). Catalysed by xanthine dehydrogenase small subunit: xdhA; xanthine dehydrogenase large subunit: xdhB.

## Guanine ribonucleotide biosynthesis, IMP => GDP,GTP (module M00050, complete in this genome)
1) IMP <=> Xanthosine 5'-phosphate. IMP + NAD+ + H2O <=> Xanthosine 5'-phosphate + NADH + H+ (R01130, EC 1.1.1.205). Catalysed by IMP dehydrogenase: guaB (KSS94_21560).
2) Xanthosine 5'-phosphate <=> GMP. ATP + Xanthosine 5'-phosphate + Ammonia <=> AMP + Diphosphate + GMP (R01230, EC 6.3.5.2). Catalysed by GMP synthase (glutamine-hydrolysing): KSS94_10735, guaA (KSS94_21555). Alternatively: ATP + Xanthosine 5'-phosphate + L-Glutamine + H2O <=> AMP + Diphosphate + GMP + L-Glutamate (R01231, EC 6.3.5.2). Catalysed by GMP synthase (glutamine-hydrolysing): KSS94_10735, guaA.
3) GMP <=> GDP. ATP + GMP <=> ADP + GDP (R00332, EC 2.7.4.8). Catalysed by guanylate kinase: gmk (KSS94_26570).
4) GDP <=> GTP. ATP + GDP <=> ADP + GTP (R00330, EC 2.7.4.6). Catalysed by nucleoside-diphosphate kinase: ndk.

## Pyrimidine ribonucleotide biosynthesis, UMP => UDP/UTP,CDP/CTP (module M00052, complete in this genome)
1) UMP <=> UDP. ATP + UMP <=> ADP + UDP (R00158, EC 2.7.4.22). Catalysed by uridylate kinase: pyrH (KSS94_20950).
2) UDP <=> UTP. ATP + UDP <=> ADP + UTP (R00156, EC 2.7.4.6). Catalysed by nucleoside-diphosphate kinase: ndk.
3) UTP <=> CTP. ATP + UTP + Ammonia <=> ADP + Orthophosphate + CTP (R00571, EC 6.3.4.2). Catalysed by CTP synthase: KSS94_20870. Alternatively: ATP + UTP + L-Glutamine + H2O <=> ADP + Orthophosphate + CTP + L-Glutamate (R00573, EC 6.3.4.2). Catalysed by CTP synthase: KSS94_20870.
4) CTP <=> CDP. ATP + CDP <=> ADP + CTP (R00570, EC 2.7.4.6). Catalysed by nucleoside-diphosphate kinase: ndk.

## Tyrosine degradation, tyrosine => homogentisate (module M00044, complete in this genome)
1) L-Tyrosine <=> 3-(4-Hydroxyphenyl)pyruvate. L-Tyrosine + 2-Oxoglutarate <=> 3-(4-Hydroxyphenyl)pyruvate + L-Glutamate (R00734, EC 2.6.1.1, 2.6.1.57, 2.6.1.9). Catalysed by aspartate aminotransferase: KSS94_12365; histidinol-phosphate aminotransferase: KSS94_09035, hisC; aromatic-amino-acid transaminase: KSS94_07855, KSS94_14745.
2) 3-(4-Hydroxyphenyl)pyruvate <=> Homogentisate. 3-(4-Hydroxyphenyl)pyruvate + Oxygen <=> Homogentisate + CO2 (R02521, EC 1.13.11.27). Catalysed by 4-hydroxyphenylpyruvate dioxygenase: hppD (KSS94_14180).
3) Homogentisate <=> 4-Maleylacetoacetate. Homogentisate + Oxygen <=> 4-Maleylacetoacetate (R02519, EC 1.13.11.5). Catalysed by homogentisate 1,2-dioxygenase: hmgA (KSS94_04355).
4) 4-Maleylacetoacetate <=> 4-Fumarylacetoacetate (R03181, EC 5.2.1.2). Catalysed by maleylacetoacetate isomerase: maiA (KSS94_04365).
5) 4-Fumarylacetoacetate <=> Acetoacetate + Fumarate. Acetoacetate + Fumarate <=> 4-Fumarylacetoacetate + H2O (R01364, EC 3.7.1.2). Catalysed by fumarylacetoacetase: fahA (KSS94_04360).

## Histidine degradation, histidine => N-formiminoglutamate => glutamate (module M00045, complete in this genome)
1) L-Histidine <=> Urocanate. L-Histidine <=> Urocanate + Ammonia (R01168, EC 4.3.1.3). Catalysed by histidine ammonia-lyase: hutH (KSS94_25020).
2) Urocanate <=> 4-Imidazolone-5-propanoate. 4-Imidazolone-5-propanoate <=> Urocanate + H2O (R02914, EC 4.2.1.49). Catalysed by urocanate hydratase: hutU (KSS94_25025).
3) 4-Imidazolone-5-propanoate <=> N-Formimino-L-glutamate. 4-Imidazolone-5-propanoate + H2O <=> N-Formimino-L-glutamate (R02288, EC 3.5.2.7). Catalysed by imidazolonepropionase: hutI (KSS94_25010).
4) N-Formimino-L-glutamate <=> N-Formyl-L-glutamate. N-Formimino-L-glutamate + H2O <=> N-Formyl-L-glutamate + Ammonia (R02286, EC 3.5.3.13). Catalysed by formimidoylglutamate deiminase: KSS94_25040.
5) N-Formyl-L-glutamate <=> L-Glutamate. N-Formyl-L-glutamate + H2O <=> Formate + L-Glutamate (R00525, EC 3.5.1.68). Catalysed by N-formylglutamate deformylase: hutG (KSS94_25005).

## NAD biosynthesis, aspartate => quinolinate => NAD (module M00115, complete in this genome)
1) L-Aspartate <=> Iminoaspartate. L-Aspartate + Oxygen <=> Iminoaspartate + Hydrogen peroxide (R00481, EC 1.4.3.16). Catalysed by L-aspartate oxidase: nadB (KSS94_05590).
2) Iminoaspartate <=> Quinolinate. Quinolinate + 2 H2O + Orthophosphate <=> Iminoaspartate + Glycerone phosphate (R04292, EC 2.5.1.72). Catalysed by quinolinate synthase: nadA (KSS94_20410).
3) Quinolinate <=> Nicotinate D-ribonucleotide. Nicotinate D-ribonucleotide + Diphosphate + CO2 <=> Quinolinate + 5-Phospho-alpha-D-ribose 1-diphosphate (R03348, EC 2.4.2.19). Catalysed by nicotinate-nucleotide pyrophosphorylase (carboxylating): nadC (KSS94_22755).
4) Nicotinate D-ribonucleotide <=> Deamino-NAD+. ATP + Nicotinate D-ribonucleotide <=> Diphosphate + Deamino-NAD+ (R03005, EC 2.7.7.18). Catalysed by nicotinate-nucleotide adenylyltransferase: nadD (KSS94_03170).
5) Deamino-NAD+ <=> NAD+. ATP + Deamino-NAD+ + Ammonia <=> AMP + Diphosphate + NAD+ (R00189, EC 6.3.1.5). Catalysed by NAD+ synthase: nadE (KSS94_24165).

## Coenzyme A biosynthesis, pantothenate => CoA (module M00120, complete in this genome)
1) Pantothenate <=> D-4'-Phosphopantothenate. ATP + Pantothenate <=> ADP + D-4'-Phosphopantothenate (R03018, EC 2.7.1.33). Catalysed by type III pantothenate kinase: KSS94_02505.
2) D-4'-Phosphopantothenate <=> (R)-4'-Phosphopantothenoyl-L-cysteine. CTP + D-4'-Phosphopantothenate + L-Cysteine <=> CMP + Diphosphate + (R)-4'-Phosphopantothenoyl-L-cysteine (R04231, EC 6.3.2.5). Catalysed by phosphopantothenoylcysteine decarboxylase / phosphopantothenate---cysteine ligase: coaBC (KSS94_26505).
3) (R)-4'-Phosphopantothenoyl-L-cysteine <=> Pantetheine 4'-phosphate. (R)-4'-Phosphopantothenoyl-L-cysteine <=> Pantetheine 4'-phosphate + CO2 (R03269, EC 4.1.1.36). Catalysed by phosphopantothenoylcysteine decarboxylase / phosphopantothenate---cysteine ligase: coaBC.
4) Pantetheine 4'-phosphate <=> Dephospho-CoA. ATP + Pantetheine 4'-phosphate <=> Diphosphate + Dephospho-CoA (R03035, EC 2.7.7.3). Catalysed by pantetheine-phosphate adenylyltransferase: coaD (KSS94_25565).
5) Dephospho-CoA <=> CoA. ATP + Dephospho-CoA <=> ADP + CoA (R00130, EC 2.7.1.24). Catalysed by dephospho-CoA kinase: coaE (KSS94_04150).

## Biotin biosynthesis, pimeloyl-ACP/CoA => biotin (module M00123, complete in this genome)
1) Pimeloyl-[acyl-carrier protein] <=> 8-Amino-7-oxononanoate. Pimeloyl-[acyl-carrier protein] + L-Alanine <=> 8-Amino-7-oxononanoate + Acyl-carrier protein + CO2 (R10124, EC 2.3.1.47). Catalysed by 8-amino-7-oxononanoate synthase: bioF (KSS94_02090).
2) New starting compound: Pimeloyl-CoA <=> 8-Amino-7-oxononanoate. Pimeloyl-CoA + L-Alanine <=> 8-Amino-7-oxononanoate + CoA + CO2 (R03210, EC 2.3.1.47). Catalysed by 8-amino-7-oxononanoate synthase: bioF.
3) 8-Amino-7-oxononanoate <=> 7,8-Diaminononanoate. S-Adenosyl-L-methionine + 8-Amino-7-oxononanoate <=> S-Adenosyl-4-methylthio-2-oxobutanoate + 7,8-Diaminononanoate (R03231, EC 2.6.1.62). Catalysed by adenosylmethionine---8-amino-7-oxononanoate aminotransferase: KSS94_24780.
4) 7,8-Diaminononanoate <=> Dethiobiotin. ATP + 7,8-Diaminononanoate + CO2 <=> ADP + Orthophosphate + Dethiobiotin (R03182, EC 6.3.3.3). Catalysed by dethiobiotin synthetase: bioD (KSS94_02105).
5) Dethiobiotin <=> Biotin. Dethiobiotin + Sulfur donor + 2 S-Adenosyl-L-methionine + 2 e- + 2 H+ <=> Biotin + 2 L-Methionine + 2 5'-Deoxyadenosine (R01078, EC 2.8.1.6). Catalysed by biotin synthase: bioB (KSS94_02085).

## Galactonate degradation, De Ley-Doudoroff pathway, galactonate => glycerate-3P (module M00552, complete in this genome)
1) D-Galactonate <=> 2-Dehydro-3-deoxy-D-galactonate. D-Galactonate <=> 2-Dehydro-3-deoxy-D-galactonate + H2O (R03033, EC 4.2.1.6). Catalysed by galactonate dehydratase: dgoD (KSS94_11705).
2) 2-Dehydro-3-deoxy-D-galactonate <=> 2-Dehydro-3-deoxy-6-phospho-D-galactonate. ATP + 2-Dehydro-3-deoxy-D-galactonate <=> ADP + 2-Dehydro-3-deoxy-6-phospho-D-galactonate (R03387, EC 2.7.1.58). Catalysed by 2-dehydro-3-deoxygalactonokinase: KSS94_11715.
3) 2-Dehydro-3-deoxy-6-phospho-D-galactonate <=> D-Glyceraldehyde 3-phosphate. 2-Dehydro-3-deoxy-6-phospho-D-galactonate <=> Pyruvate + D-Glyceraldehyde 3-phosphate (R01064, EC 4.1.2.21). Catalysed by 2-dehydro-3-deoxyphosphogalactonate aldolase: KSS94_11710.
4) D-Glyceraldehyde 3-phosphate <=> 3-Phospho-D-glyceroyl phosphate. Reaction R01061 (KSS94_08585, gap), as in step 5 of module M00003.
5) 3-Phospho-D-glyceroyl phosphate <=> 3-Phospho-D-glycerate. Reaction R01512 (KSS94_24675), as in step 4 of module M00003.

## Arginine succinyltransferase pathway, arginine => glutamate (module M00879, complete in this genome)
1) L-Arginine <=> N2-Succinyl-L-arginine. Succinyl-CoA + L-Arginine <=> CoA + N2-Succinyl-L-arginine (R00832, EC 2.3.1.109). Catalysed by arginine N-succinyltransferase: astA (KSS94_19525), aruF (KSS94_19530).
2) N2-Succinyl-L-arginine <=> N2-Succinyl-L-ornithine. N2-Succinyl-L-arginine + 2 H2O <=> N2-Succinyl-L-ornithine + CO2 + 2 Ammonia (R04189, EC 3.5.3.23). Catalysed by succinylarginine dihydrolase: astB (KSS94_19515).
3) N2-Succinyl-L-ornithine <=> N-Succinyl-L-glutamate 5-semialdehyde. N2-Succinyl-L-ornithine + 2-Oxoglutarate <=> N-Succinyl-L-glutamate 5-semialdehyde + L-Glutamate (R04217, EC 2.6.1.81). Catalysed by succinylornithine aminotransferase: KSS94_19535.
4) N-Succinyl-L-glutamate 5-semialdehyde <=> N-Succinyl-L-glutamate. N-Succinyl-L-glutamate 5-semialdehyde + NAD+ + H2O <=> N-Succinyl-L-glutamate + NADH + H+ (R05049, EC 1.2.1.71). Catalysed by succinylglutamic semialdehyde dehydrogenase: astD (KSS94_19520).
5) N-Succinyl-L-glutamate <=> L-Glutamate. N-Succinyl-L-glutamate + H2O <=> L-Glutamate + Succinate (R00411, EC 3.5.1.96). Catalysed by succinylglutamate desuccinylase: astE (KSS94_19505).

## Molybdenum cofactor biosynthesis, GTP => molybdenum cofactor (module M00880, complete in this genome)
1) GTP <=> (8S)-3',8-Cyclo-7,8-dihydroguanosine 5'-triphosphate. GTP + S-Adenosyl-L-methionine + Reduced acceptor <=> (8S)-3',8-Cyclo-7,8-dihydroguanosine 5'-triphosphate + 5'-Deoxyadenosine + L-Methionine + Acceptor (R09394, EC 4.1.99.22). Catalysed by GTP 3',8-cyclase: KSS94_07830, moaA (KSS94_20250).
2) (8S)-3',8-Cyclo-7,8-dihydroguanosine 5'-triphosphate <=> Precursor Z. (8S)-3',8-Cyclo-7,8-dihydroguanosine 5'-triphosphate + H2O <=> Precursor Z + Diphosphate (R11372, EC 4.6.1.17). Catalysed by cyclic pyranopterin monophosphate synthase: moaC (KSS94_04670).
3) Precursor Z <=> Molybdopterin. Precursor Z + 2 Thiocarboxy-[sulfur-carrier protein] <=> Molybdopterin + 2 Sulfur-carrier protein (R09395, EC 2.8.1.12). Catalysed by molybdopterin synthase catalytic subunit: moaE (KSS94_04680).
4) Molybdopterin <=> Adenylated molybdopterin. ATP + Molybdopterin <=> Diphosphate + Adenylated molybdopterin (R09726, EC 2.7.7.75). Catalysed by molybdopterin adenylyltransferase: moaB (KSS94_08455), moaB (KSS94_20260).
5) Adenylated molybdopterin <=> Molybdoenzyme molybdenum cofactor. Adenylated molybdopterin + Molybdate <=> Molybdoenzyme molybdenum cofactor + AMP + H2O (R09735, EC 2.10.1.1). Catalysed by molybdopterin molybdotransferase: KSS94_08460.

## Adenine ribonucleotide biosynthesis, IMP => ADP,ATP (module M00049, complete in this genome)
1) IMP <=> N6-(1,2-Dicarboxyethyl)-AMP. GTP + IMP + L-Aspartate <=> GDP + Orthophosphate + N6-(1,2-Dicarboxyethyl)-AMP (R01135, EC 6.3.4.4). Catalysed by adenylosuccinate synthase: KSS94_24250.
2) N6-(1,2-Dicarboxyethyl)-AMP <=> AMP. N6-(1,2-Dicarboxyethyl)-AMP <=> Fumarate + AMP (R01083, EC 4.3.2.2). Catalysed by adenylosuccinate lyase: purB.
3) AMP <=> ADP. ATP + AMP <=> 2 ADP (R00127, EC 2.7.4.3). Catalysed by adenylate kinase: adk (KSS94_21115).
4) ADP <=> ATP. ATP + NDP <=> ADP + Nucleoside triphosphate (R00331, EC 2.7.4.6). Catalysed by nucleoside-diphosphate kinase: ndk.

## CMP-KDO biosynthesis, ribulose-5P => CMP-KDO (module M00063, complete in this genome)
1) D-Ribulose 5-phosphate <=> D-Arabinose 5-phosphate. D-Arabinose 5-phosphate <=> D-Ribulose 5-phosphate (R01530, EC 5.3.1.13). Catalysed by arabinose-5-phosphate isomerase: KSS94_21915.
2) D-Arabinose 5-phosphate <=> 3-Deoxy-D-manno-octulosonate 8-phosphate. 3-Deoxy-D-manno-octulosonate 8-phosphate + Orthophosphate <=> Phosphoenolpyruvate + D-Arabinose 5-phosphate + H2O (R03254, EC 2.5.1.55). Catalysed by 2-dehydro-3-deoxyphosphooctonate aldolase (KDO 8-P synthase): kdsA (KSS94_20865).
3) 3-Deoxy-D-manno-octulosonate 8-phosphate <=> 3-Deoxy-D-manno-octulosonate. 3-Deoxy-D-manno-octulosonate 8-phosphate + H2O <=> 3-Deoxy-D-manno-octulosonate + Orthophosphate (R03350, EC 3.1.3.45). Catalysed by 3-deoxy-D-manno-octulosonate 8-phosphate phosphatase (KDO 8-P phosphatase): KSS94_21920.
4) 3-Deoxy-D-manno-octulosonate <=> CMP-3-deoxy-D-manno-octulosonate. CTP + 3-Deoxy-D-manno-octulosonate <=> Diphosphate + CMP-3-deoxy-D-manno-octulosonate (R03351, EC 2.7.7.38). Catalysed by 3-deoxy-manno-octulosonate cytidylyltransferase (CMP-KDO synthetase): kdsB (KSS94_07725).

## Entner-Doudoroff pathway, glucose-6P => glyceraldehyde-3P + pyruvate (module M00008, complete in this genome)
1) beta-D-Glucose 6-phosphate <=> D-Glucono-1,5-lactone 6-phosphate. Reaction R02736 (zwf), as in step 1 of module M00004.
2) D-Glucono-1,5-lactone 6-phosphate <=> 6-Phospho-D-gluconate. Reaction R02035 (pgl, KSS94_12490), as in step 2 of module M00004.
3) 6-Phospho-D-gluconate <=> 2-Dehydro-3-deoxy-6-phospho-D-gluconate. 6-Phospho-D-gluconate <=> 2-Dehydro-3-deoxy-6-phospho-D-gluconate + H2O (R02036, EC 4.2.1.12). Catalysed by phosphogluconate dehydratase: edd (KSS94_21680).
4) 2-Dehydro-3-deoxy-6-phospho-D-gluconate <=> D-Glyceraldehyde 3-phosphate + Pyruvate (R05605, EC 4.1.2.14). Catalysed by 2-dehydro-3-deoxyphosphogluconate aldolase / (4S)-4-hydroxy-2-oxoglutarate aldolase: KSS94_21610.

## Assimilatory sulfate reduction, sulfate => H2S (module M00176, complete in this genome)
1) Sulfate <=> Adenylyl sulfate. ATP + Sulfate <=> Diphosphate + Adenylyl sulfate (R00529, EC 2.7.7.4). Catalysed by bifunctional enzyme CysN/CysC: cysN (KSS94_04730), cysC (KSS94_27040); sulfate adenylyltransferase subunit 2: cysD (KSS94_04725), cysD (KSS94_27045).
2) Adenylyl sulfate <=> 3'-Phosphoadenylyl sulfate. ATP + Adenylyl sulfate <=> ADP + 3'-Phosphoadenylyl sulfate (R00509, EC 2.7.1.25). Catalysed by bifunctional enzyme CysN/CysC: cysN, cysC.
3) 3'-Phosphoadenylyl sulfate <=> Sulfite. Thioredoxin + 3'-Phosphoadenylyl sulfate <=> Thioredoxin disulfide + Sulfite + Adenosine 3',5'-bisphosphate (R02021, EC 1.8.4.8). Catalysed by phosphoadenosine phosphosulfate reductase: KSS94_09560.
4) Sulfite <=> Hydrogen sulfide. Hydrogen sulfide + 3 NADP+ + 3 H2O <=> Sulfite + 3 NADPH + 3 H+ (R00858, EC 1.8.1.2). Catalysed by sulfite reductase (NADPH) flavoprotein alpha-component: KSS94_06720, KSS94_22245; sulfite reductase (NADPH) hemoprotein beta-component: KSS94_11255.

## Glycine cleavage system (module M00621, complete in this genome)
1) Glycine + Lipoylprotein <=> [Protein]-S8-aminomethyldihydrolipoyllysine + CO2 (R03425, EC 1.4.4.2). Catalysed by glycine cleavage system P protein (glycine dehydrogenase): gcvP (KSS94_00965), gcvP (KSS94_21775).
2) [Protein]-S8-aminomethyldihydrolipoyllysine + Tetrahydrofolate <=> Dihydrolipoylprotein + 5,10-Methylenetetrahydrofolate + Ammonia (R04125, EC 2.1.2.10). Catalysed by glycine cleavage system T protein (aminomethyltransferase): gcvT (KSS94_00955), gcvT (KSS94_21785).
3) Dihydrolipoylprotein <=> Lipoylprotein. Dihydrolipoylprotein + NAD+ <=> Lipoylprotein + NADH + H+ (R03815, EC 1.8.1.4). Catalysed by dihydrolipoyl dehydrogenase: lpdA.
4) From the substrate of step 2: Glycine + Tetrahydrofolate <=> Ammonia + 5,10-Methylenetetrahydrofolate. Glycine + Tetrahydrofolate + NAD+ <=> 5,10-Methylenetetrahydrofolate + Ammonia + CO2 + NADH + H+ (R01221, EC 1.4.1.27). Catalysed by glycine cleavage system P protein (glycine dehydrogenase): gcvP; dihydrolipoyl dehydrogenase: lpdA; glycine cleavage system T protein (aminomethyltransferase): gcvT; glycine cleavage system H protein: gcvH (KSS94_00960), gcvH (KSS94_21770).

## Leucine biosynthesis, 2-oxoisovalerate => 2-oxoisocaproate (module M00432, complete in this genome)
1) 3-Methyl-2-oxobutanoic acid + Acetyl-CoA <=> alpha-Isopropylmalate. alpha-Isopropylmalate + CoA <=> Acetyl-CoA + 3-Methyl-2-oxobutanoic acid + H2O (R01213, EC 2.3.3.13). Catalysed by 2-isopropylmalate synthase: leuA (KSS94_21585).
2) alpha-Isopropylmalate => (2R,3S)-3-Isopropylmalate. alpha-Isopropylmalate <=> 2-Isopropylmaleate + H2O (R03968, EC 4.2.1.33). Catalysed by 3-isopropylmalate/(R)-2-methylmalate dehydratase large subunit: leuC (KSS94_07945), leuC (KSS94_16090); 3-isopropylmalate/(R)-2-methylmalate dehydratase small subunit: leuD (KSS94_07950), leuD (KSS94_16095). Then: (2R,3S)-3-Isopropylmalate <=> 2-Isopropylmaleate + H2O (R04001, EC 4.2.1.33). Catalysed by 3-isopropylmalate/(R)-2-methylmalate dehydratase large subunit: leuC; 3-isopropylmalate/(R)-2-methylmalate dehydratase small subunit: leuD.
3) (2R,3S)-3-Isopropylmalate <=> 4-Methyl-2-oxopentanoate. (2R,3S)-3-Isopropylmalate + NAD+ <=> (2S)-2-Isopropyl-3-oxosuccinate + NADH + H+ (R04426, EC 1.1.1.85). Catalysed by 3-isopropylmalate dehydrogenase: leuB (KSS94_07960). Then: 4-Methyl-2-oxopentanoate + CO2 <=> (2S)-2-Isopropyl-3-oxosuccinate (R01652). Non-enzymatic.

## Fatty acid biosynthesis, initiation (module M00082, complete in this genome)
1) Acetyl-CoA <=> Malonyl-CoA. ATP + Acetyl-CoA + HCO3- <=> ADP + Orthophosphate + Malonyl-CoA (R00742, EC 6.4.1.2). Catalysed by acetyl-CoA carboxylase, biotin carboxylase subunit: accC (KSS94_23900); acetyl-CoA carboxylase carboxyl transferase subunit alpha: KSS94_20880; acetyl-CoA carboxylase carboxyl transferase subunit beta: accD (KSS94_08000); acetyl-CoA carboxylase biotin carboxyl carrier protein: accB (KSS94_23895); acetyl-CoA/propionyl-CoA/long-chain acyl-CoA carboxylase, biotin carboxylase, biotin carboxyl carrier protein: KSS94_10995.
2) Malonyl-CoA <=> Malonyl-[acyl-carrier protein]. Malonyl-CoA + Acyl-carrier protein <=> CoA + Malonyl-[acyl-carrier protein] (R01626, EC 2.3.1.39). Catalysed by [acyl-carrier-protein] S-malonyltransferase: fabD (KSS94_07780).
3) From the substrate of step 1: Acetyl-CoA <=> Acetyl-[acyl-carrier protein]. Reaction R01624. No gene is listed for this step.
4) Acetyl-[acyl-carrier protein] + Malonyl-[acyl-carrier protein] <=> Acetoacetyl-[acp]. Reaction R04355 (fabB, fabF), as in step 1 of module M00083.
- Alternative to steps 3-4: Acetyl-CoA + Malonyl-[acyl-carrier protein] <=> Acetoacetyl-[acp]. Acetyl-CoA + Malonyl-[acyl-carrier protein] <=> Acetoacetyl-[acp] + CoA + CO2 (R10707, EC 2.3.1.180). Catalysed by 3-oxoacyl-[acyl-carrier-protein] synthase III: KSS94_14020, KSS94_19255.

## dTDP-L-Rha biosynthesis, Glc-1P => dTDP-L-Rha (module M00793, complete in this genome)
1) D-Glucose 1-phosphate <=> dTDP-glucose. dTTP + D-Glucose 1-phosphate <=> Diphosphate + dTDP-glucose (R02328, EC 2.7.7.24). Catalysed by glucose-1-phosphate thymidylyltransferase: rfbA (KSS94_25605).
2) dTDP-glucose <=> dTDP-4-oxo-6-deoxy-D-glucose. dTDP-glucose <=> dTDP-4-oxo-6-deoxy-D-glucose + H2O (R06513, EC 4.2.1.46). Catalysed by dTDP-glucose 4,6-dehydratase: rfbB (KSS94_25600).
3) dTDP-4-oxo-6-deoxy-D-glucose <=> dTDP-4-dehydro-beta-L-rhamnose (R06514, EC 5.1.3.13). Catalysed by dTDP-4-dehydrorhamnose 3,5-epimerase: KSS94_19280, rfbC (KSS94_25610).
4) dTDP-4-dehydro-beta-L-rhamnose <=> dTDP-L-rhamnose. dTDP-L-rhamnose + NADP+ <=> dTDP-4-dehydro-beta-L-rhamnose + NADPH + H+ (R02777, EC 1.1.1.133). Catalysed by dTDP-4-dehydrorhamnose reductase: KSS94_02820, rfbD (KSS94_25615).

## Lipoic acid biosynthesis, plants and bacteria, octanoyl-ACP => dihydrolipoyl-E2/H (module M00881, complete in this genome)
1) Octanoyl-[acp] <=> [Lipoyl-carrier protein E2]-N6-octanoyl-L-lysine. Octanoyl-[acp] + Lipoyl-carrier protein E2 <=> [Lipoyl-carrier protein E2]-N6-octanoyl-L-lysine + Acyl-carrier protein (R12427, EC 2.3.1.181). Catalysed by lipoyl(octanoyl) transferase: lipB (KSS94_03215).
2) [Lipoyl-carrier protein E2]-N6-octanoyl-L-lysine <=> Enzyme N6-(dihydrolipoyl)lysine. [Lipoyl-carrier protein E2]-N6-octanoyl-L-lysine + [Fe-S] cluster scaffold protein carrying a [4Fe-4S]2+ cluster + 2 S-Adenosyl-L-methionine + 2 Reduced [2Fe-2S] ferredoxin + 8 H+ <=> Enzyme N6-(dihydrolipoyl)lysine + [Fe-S] cluster scaffold protein + 2 Hydrogen sulfide + 4 Fe2+ + 2 L-Methionine + 2 5'-Deoxyadenosine + 2 Oxidized [2Fe-2S] ferredoxin (R12423, EC 2.8.1.8). Catalysed by lipoyl synthase: lipA (KSS94_03220).
3) From the substrate of step 1: Octanoyl-[acp] <=> [Glycine cleavage system H]-N6-octanoyl-L-lysine. Octanoyl-[acp] + Glycine cleavage system H <=> [Glycine cleavage system H]-N6-octanoyl-L-lysine + Acyl-carrier protein (R12428, EC 2.3.1.181). Catalysed by lipoyl(octanoyl) transferase: lipB.
4) [Glycine cleavage system H]-N6-octanoyl-L-lysine <=> Dihydrolipoylprotein. [Glycine cleavage system H]-N6-octanoyl-L-lysine + [Fe-S] cluster scaffold protein carrying a [4Fe-4S]2+ cluster + 2 S-Adenosyl-L-methionine + 2 Reduced [2Fe-2S] ferredoxin + 8 H+ <=> Dihydrolipoylprotein + [Fe-S] cluster scaffold protein + 2 Hydrogen sulfide + 4 Fe2+ + 2 L-Methionine + 2 5'-Deoxyadenosine + 2 Oxidized [2Fe-2S] ferredoxin (R12424, EC 2.8.1.8). Catalysed by lipoyl synthase: lipA.

## UDP-L-FucNAc biosynthesis, UDP-GlcNAc => UDP-L-FucNAc (module M00923, complete in this genome)
1) UDP-N-acetyl-alpha-D-glucosamine <=> UDP-2-acetamido-2,6-dideoxy-beta-L-arabino-hexos-4-ulose. UDP-N-acetyl-alpha-D-glucosamine <=> UDP-2-acetamido-2,6-dideoxy-beta-L-arabino-hexos-4-ulose + H2O (R09697, EC 4.2.1.115). Catalysed by UDP-N-acetylglucosamine 4,6-dehydratase: KSS94_07155.
2) UDP-2-acetamido-2,6-dideoxy-beta-L-arabino-hexos-4-ulose <=> UDP-2-acetamido-2,6-dideoxy-beta-L-lyxo-4-hexulose (R12553, EC 1.1.1.367). Catalysed by UDP-2-acetamido-2,6-beta-L-arabino-hexul-4-ose reductase: KSS94_07160.
3) UDP-2-acetamido-2,6-dideoxy-beta-L-lyxo-4-hexulose <=> UDP-2-acetamido-2,6-dideoxy-beta-L-talose. UDP-2-acetamido-2,6-dideoxy-beta-L-lyxo-4-hexulose + NADPH + H+ <=> UDP-2-acetamido-2,6-dideoxy-beta-L-talose + NADP+ (R12552, EC 1.1.1.367). Catalysed by UDP-2-acetamido-2,6-beta-L-arabino-hexul-4-ose reductase: KSS94_07160.
4) UDP-2-acetamido-2,6-dideoxy-beta-L-talose <=> UDP-N-acetyl-beta-L-fucosamine (R10676, EC 5.1.3.28). Catalysed by UDP-N-acetyl-L-fucosamine synthase: wecB (KSS94_07165).

## Hydroxyproline degradation, trans-4-hydroxy-L-proline => 2-oxoglutarate (module M00948, complete in this genome)
1) Hydroxyproline <=> cis-4-Hydroxy-D-proline (R03296, EC 5.1.1.8). Catalysed by 4-hydroxyproline epimerase: KSS94_16245, KSS94_20280.
2) cis-4-Hydroxy-D-proline <=> 1-Pyrroline-4-hydroxy-2-carboxylate. cis-4-Hydroxy-D-proline + Acceptor <=> 1-Pyrroline-4-hydroxy-2-carboxylate + Reduced acceptor (R11428, EC 1.5.99.-). Catalysed by D-hydroxyproline dehydrogenase: KSS94_20295.
3) 1-Pyrroline-4-hydroxy-2-carboxylate <=> 2,5-Dioxopentanoate. 1-Pyrroline-4-hydroxy-2-carboxylate + H2O <=> 2,5-Dioxopentanoate + Ammonia (R02280, EC 3.5.4.22). Catalysed by 1-pyrroline-4-hydroxy-2-carboxylate deaminase: KSS94_20285.
4) 2,5-Dioxopentanoate <=> 2-Oxoglutarate. 2,5-Dioxopentanoate + NADP+ + H2O <=> 2-Oxoglutarate + NADPH + H+ (R00264, EC 1.2.1.26). Catalysed by 2,5-dioxopentanoate dehydrogenase: KSS94_14780, KSS94_20290.

## Guanine ribonucleotide degradation, GMP => Urate (module M00959, complete in this genome)
1) GMP <=> Guanosine. GMP + H2O <=> Guanosine + Orthophosphate (R01227, EC 3.1.3.5, 3.1.3.-). Catalysed by 5'-nucleotidase: KSS94_15980; 5'/3'-nucleotidase: surE; GMP/IMP 5'-nucleotidase: yrfG.
2) Guanosine <=> Guanine. Guanosine + Orthophosphate <=> Guanine + alpha-D-Ribose 1-phosphate (R02147, EC 2.4.2.1). Catalysed by purine-nucleoside/S-methyl-5'-thioadenosine phosphorylase / adenosine deaminase: pgeF; purine/pyrimidine-nucleoside phosphorylase: KSS94_18485.
3) Guanine <=> Xanthine. Guanine + H2O <=> Xanthine + Ammonia (R01676, EC 3.5.4.3). Catalysed by guanine deaminase: guaD (KSS94_18785).
4) Xanthine <=> Urate. Reaction R02103 (xdhA, xdhB), as in step 7 of module M00958.

## UDP-MurNAc biosynthesis, anhMurNAc => UDP-MurNAc (module M00996, complete in this genome)
1) 1,6-Anhydro-N-acetyl-beta-muramate <=> N-Acetylmuramic acid 6-phosphate. ATP + 1,6-Anhydro-N-acetyl-beta-muramate + H2O <=> ADP + N-Acetylmuramic acid 6-phosphate (R12755, EC 2.7.1.170). Catalysed by anhydro-N-acetylmuramic acid kinase: KSS94_02460.
2) N-Acetylmuramic acid 6-phosphate <=> N-Acetylmuramate. N-Acetylmuramic acid 6-phosphate + H2O <=> N-Acetylmuramate + Orthophosphate (R11785, EC 3.1.3.105). Catalysed by N-acetyl-D-muramate 6-phosphate phosphatase: mupP (KSS94_07060).
3) N-Acetylmuramate <=> N-Acetylmuramic acid alpha-1-phosphate. N-Acetylmuramate + ATP <=> N-Acetylmuramic acid alpha-1-phosphate + ADP (R11024, EC 2.7.1.221). Catalysed by N-acetylmuramate 1-kinase: KSS94_02320.
4) N-Acetylmuramic acid alpha-1-phosphate <=> UDP-N-acetylmuramate. N-Acetylmuramic acid alpha-1-phosphate + UTP <=> UDP-N-acetylmuramate + Diphosphate (R11025, EC 2.7.7.99). Catalysed by N-acetyl-alpha-D-muramate 1-phosphate uridylyltransferase: KSS94_02325.

## Serine biosynthesis, glycerate-3P => serine (module M00020, complete in this genome)
1) 3-Phospho-D-glycerate <=> 3-Phosphonooxypyruvate. 3-Phospho-D-glycerate + NAD+ <=> 3-Phosphonooxypyruvate + NADH + H+ (R01513, EC 1.1.1.95). Catalysed by D-3-phosphoglycerate dehydrogenase / 2-oxoglutarate reductase: serA (KSS94_01190), KSS94_10220.
2) 3-Phosphonooxypyruvate <=> O-Phospho-L-serine. O-Phospho-L-serine + 2-Oxoglutarate <=> 3-Phosphonooxypyruvate + L-Glutamate (R04173, EC 2.6.1.52). Catalysed by phosphoserine aminotransferase: serC.
3) O-Phospho-L-serine <=> L-Serine. O-Phospho-L-serine + H2O <=> L-Serine + Orthophosphate (R00582, EC 3.1.3.3). Catalysed by phosphoserine phosphatase: serB (KSS94_24355).

## Phenylalanine biosynthesis, chorismate => phenylpyruvate => phenylalanine (module M00024, complete in this genome)
1) Chorismate <=> Prephenate (R01715, EC 5.4.99.5). Catalysed by chorismate mutase: KSS94_25100; chorismate mutase / prephenate dehydratase: pheA (KSS94_07090).
2) Prephenate <=> Phenylpyruvate. Prephenate <=> Phenylpyruvate + H2O + CO2 (R01373, EC 4.2.1.51). Catalysed by chorismate mutase / prephenate dehydratase: pheA.
3) Phenylpyruvate <=> L-Phenylalanine. L-Phenylalanine + 2-Oxoglutarate <=> Phenylpyruvate + L-Glutamate (R00694, EC 2.6.1.1, 2.6.1.57, 2.6.1.9). Catalysed by aspartate aminotransferase: KSS94_12365; histidinol-phosphate aminotransferase: KSS94_09035, hisC; aromatic-amino-acid transaminase: KSS94_07855, KSS94_14745.

## Tyrosine biosynthesis, chorismate => arogenate => tyrosine (module M00040, complete in this genome)
1) Chorismate <=> Prephenate. Reaction R01715 (KSS94_25100, pheA), as in step 1 of module M00024.
2) Prephenate <=> L-Arogenate. Oxaloacetate + L-Arogenate <=> L-Aspartate + Prephenate (R01731, EC 2.6.1.57). Catalysed by aromatic-amino-acid transaminase: KSS94_07855, KSS94_14745.
3) L-Arogenate <=> L-Tyrosine. L-Arogenate + NAD+ <=> L-Tyrosine + CO2 + NADH + H+ (R00732, EC 1.3.1.43). Catalysed by cyclohexadieny/prephenate dehydrogenase / 3-phosphoshikimate 1-carboxyvinyltransferase: KSS94_07095.
